One subsystem of Generated from BioCyc Pathway/Genome Database (bernardnguyen/RetSynth), a genome-scale metabolic model of an organism or community that the file does not name: 7 reactions and 3 genes.

reaction | equation | compartment | EC | gene rule | PMID
RXN-11259 | 3 feruloyl-CoA + spermidine -> 3 H+ + 3 CoA + triferuloyl spermidine | CCO-CYTOSOL | - | AT2G19070 | -
RXN-11262 | triferuloyl spermidine + 3 oxygen + 3 a reduced electron acceptor -> trihydroxyferuloyl spermidine + 3 H2O + 3 an oxidized electron acceptor | CCO-CYTOSOL | 1.14.99.- | AT1G74540 | -
RXN-11263 | trihydroxyferuloyl spermidine + S-adenosyl-L-methionine -> H+ + dihydroxyferuloyl-sinapoyl spermidine + S-adenosyl-L-homocysteine | CCO-CYTOSOL | 2.1.1.- | AT1G67990 | -
RXN-11258 | 3 trans-caffeoyl-CoA + spermidine -> 3 H+ + 3 CoA + tricaffeoyl spermidine | CCO-CYTOSOL | - | AT2G19070 | -
RXN-11261 | tricaffeoyl spermidine + 3 S-adenosyl-L-methionine -> 3 H+ + triferuloyl spermidine + 3 S-adenosyl-L-homocysteine | CCO-CYTOSOL | 2.1.1.- | AT1G67990 | -
R08983 | 3 4-coumaroyl-CoA + spermidine -> 3 H+ + tricoumaroyl spermidine + 3 CoA | CCO-CYTOSOL | - | AT2G19070 | -
RXN-11260 | tricoumaroyl spermidine + 3 a reduced electron acceptor + 3 oxygen -> tricaffeoyl spermidine + 3 an oxidized electron acceptor + 3 H2O | CCO-CYTOSOL | 1.14.99.- | AT1G74540 | -

Subsystem: spermidine hydroxycinnamic acid conjugates biosynthesis